A KEGG organism pathway
Organism: Geitlerinema sp. PCC 7407 (Prokaryotes > Bacteria > Cyanobacteriota > Geitlerinema)
The steps and any description are KEGG's general ones. This genome's genes are matched to them by orthology.
Only part of this genome's gene assignments is listed here.

[Reaction sequence 1]
1. CO2 + D-Ribulose 1,5-bisphosphate => 3-Phospho-D-glycerate. D-Ribulose 1,5-bisphosphate + CO2 + H2O <=> 2 3-Phospho-D-glycerate (R00024, EC 4.1.1.39). Catalysed by ribulose-bisphosphate carboxylase large chain: GEI7407_3810; ribulose-bisphosphate carboxylase small chain: GEI7407_3808.
2. 3-Phospho-D-glycerate <=> 3-Phospho-D-glyceroyl phosphate. ATP + 3-Phospho-D-glycerate <=> ADP + 3-Phospho-D-glyceroyl phosphate (R01512, EC 2.7.2.3). Catalysed by phosphoglycerate kinase: GEI7407_3499.
3. 3-Phospho-D-glyceroyl phosphate <=> D-Glyceraldehyde 3-phosphate. D-Glyceraldehyde 3-phosphate + Orthophosphate + NAD+ <=> 3-Phospho-D-glyceroyl phosphate + NADH + H+ (R01061, EC 1.2.1.59). Catalysed by glyceraldehyde-3-phosphate dehydrogenase (NAD(P)+) (phosphorylating): GEI7407_2652. Alternatively: D-Glyceraldehyde 3-phosphate + Orthophosphate + NADP+ <=> 3-Phospho-D-glyceroyl phosphate + NADPH + H+ (R01063, EC 1.2.1.59). Catalysed by glyceraldehyde-3-phosphate dehydrogenase (NAD(P)+) (phosphorylating): GEI7407_2652.
4. D-Glyceraldehyde 3-phosphate <=> Glycerone phosphate (R01015, EC 5.3.1.1). Catalysed by triosephosphate isomerase (TIM): GEI7407_2919.
5. D-Glyceraldehyde 3-phosphate + Glycerone phosphate <=> D-Fructose 1,6-bisphosphate. D-Fructose 1,6-bisphosphate <=> Glycerone phosphate + D-Glyceraldehyde 3-phosphate (R01068, EC 4.1.2.13). Catalysed by fructose-bisphosphate aldolase, class II: GEI7407_1229.
6. D-Fructose 1,6-bisphosphate => D-Fructose 6-phosphate. D-Fructose 1,6-bisphosphate + H2O <=> D-Fructose 6-phosphate + Orthophosphate (R00762, EC 3.1.3.11). Catalysed by fructose-1,6-bisphosphatase I: GEI7407_0728; fructose-1,6-bisphosphatase II / sedoheptulose-1,7-bisphosphatase: GEI7407_1319.
7. D-Fructose 6-phosphate + D-Glyceraldehyde 3-phosphate <=> D-Erythrose 4-phosphate + D-Xylulose 5-phosphate (R01067, EC 2.2.1.1). Catalysed by transketolase: GEI7407_2976.
8. D-Erythrose 4-phosphate + Glycerone phosphate => Sedoheptulose 1,7-bisphosphate. Sedoheptulose 1,7-bisphosphate <=> Glycerone phosphate + D-Erythrose 4-phosphate (R01829, EC 4.1.2.13). Catalysed by fructose-bisphosphate aldolase, class II: GEI7407_1229.
9. From the product of step 7: D-Erythrose 4-phosphate + D-Fructose 6-phosphate <=> Sedoheptulose 7-phosphate + D-Glyceraldehyde 3-phosphate. Sedoheptulose 7-phosphate + D-Glyceraldehyde 3-phosphate <=> D-Erythrose 4-phosphate + D-Fructose 6-phosphate (R08575, EC 2.2.1.2). Catalysed by transaldolase: GEI7407_0477, GEI7407_0729.
10. From the product of step 8: Sedoheptulose 1,7-bisphosphate => Sedoheptulose 7-phosphate. Sedoheptulose 1,7-bisphosphate + H2O <=> Sedoheptulose 7-phosphate + Orthophosphate (R01845, EC 3.1.3.11, 3.1.3.37). Catalysed by fructose-1,6-bisphosphatase II / sedoheptulose-1,7-bisphosphatase: GEI7407_1319.
11. Sedoheptulose 7-phosphate + D-Glyceraldehyde 3-phosphate <=> D-Ribose 5-phosphate + D-Xylulose 5-phosphate (R01641, EC 2.2.1.1). Catalysed by transketolase: GEI7407_2976.
12. D-Ribose 5-phosphate <=> D-Ribulose 5-phosphate (R01056, EC 5.3.1.6). Catalysed by ribose 5-phosphate isomerase A: GEI7407_3136.
13. From the product of step 11: D-Xylulose 5-phosphate <=> D-Ribulose 5-phosphate. D-Ribulose 5-phosphate <=> D-Xylulose 5-phosphate (R01529, EC 5.1.3.1). Catalysed by ribulose-phosphate 3-epimerase: GEI7407_1295.
14. D-Ribulose 5-phosphate => D-Ribulose 1,5-bisphosphate. ATP + D-Ribulose 5-phosphate <=> ADP + D-Ribulose 1,5-bisphosphate (R01523, EC 2.7.1.19). Catalysed by phosphoribulokinase: GEI7407_1381.

[Reaction sequence 2 (genes listed for only part of it)]
1. alpha-D-Glucose => alpha-D-Glucose 6-phosphate. ATP + alpha-D-Glucose <=> ADP + alpha-D-Glucose 6-phosphate (R01786, EC 2.7.1.2). Catalysed by glucokinase: GEI7407_0906.
2. alpha-D-Glucose 6-phosphate <=> D-Fructose 6-phosphate. Reaction R13199.
3. D-Fructose 6-phosphate => D-Fructose 1,6-bisphosphate. ATP + D-Fructose 6-phosphate <=> ADP + D-Fructose 1,6-bisphosphate (R00756, EC 2.7.1.11). Catalysed by ATP-dependent phosphofructokinase / diphosphate-dependent phosphofructokinase: GEI7407_2097.
4. D-Fructose 1,6-bisphosphate <=> Glycerone phosphate + D-Glyceraldehyde 3-phosphate. Reaction R01068 (GEI7407_1229), as in step 5 of reaction sequence 1.
5. Glycerone phosphate <=> D-Glyceraldehyde 3-phosphate. Reaction R01015 (GEI7407_2919), as in step 4 of reaction sequence 1.
6. D-Glyceraldehyde 3-phosphate <=> 3-Phospho-D-glyceroyl phosphate. Reaction R01061 (GEI7407_2652), as in step 3 of reaction sequence 1. Alternatively: Reaction R01063 (GEI7407_2652), as in step 3 of reaction sequence 1.
7. 3-Phospho-D-glyceroyl phosphate <=> 3-Phospho-D-glycerate. Reaction R01512 (GEI7407_3499), as in step 2 of reaction sequence 1.
8. 3-Phospho-D-glycerate <=> 2-Phospho-D-glycerate. 2-Phospho-D-glycerate <=> 3-Phospho-D-glycerate (R01518, EC 5.4.2.11, 5.4.2.12). Catalysed by 2,3-bisphosphoglycerate-dependent phosphoglycerate mutase: GEI7407_2459; 2,3-bisphosphoglycerate-independent phosphoglycerate mutase: GEI7407_0571.
9. 2-Phospho-D-glycerate <=> Phosphoenolpyruvate. 2-Phospho-D-glycerate <=> Phosphoenolpyruvate + H2O (R00658, EC 4.2.1.11). Catalysed by enolase 1/2/3: GEI7407_3615.
10. Phosphoenolpyruvate => Pyruvate. Reaction R00200.

[Reaction sequence 3]
1. Glycine + Lipoylprotein <=> [Protein]-S8-aminomethyldihydrolipoyllysine + CO2 (R03425, EC 1.4.4.2). Catalysed by glycine cleavage system P protein (glycine dehydrogenase): GEI7407_1075.
2. [Protein]-S8-aminomethyldihydrolipoyllysine + Tetrahydrofolate <=> Dihydrolipoylprotein + 5,10-Methylenetetrahydrofolate + Ammonia (R04125, EC 2.1.2.10). Catalysed by glycine cleavage system T protein (aminomethyltransferase): GEI7407_0777.
3. Dihydrolipoylprotein => Lipoylprotein. Dihydrolipoylprotein + NAD+ <=> Lipoylprotein + NADH + H+ (R03815, EC 1.8.1.4). Catalysed by dihydrolipoyl dehydrogenase: GEI7407_1189.
4. From the substrate of step 2: Glycine + Tetrahydrofolate => Ammonia + 5,10-Methylenetetrahydrofolate. Glycine + Tetrahydrofolate + NAD+ <=> 5,10-Methylenetetrahydrofolate + Ammonia + CO2 + NADH + H+ (R01221, EC 1.4.1.27). Catalysed by glycine cleavage system P protein (glycine dehydrogenase): GEI7407_1075; dihydrolipoyl dehydrogenase: GEI7407_1189; glycine cleavage system T protein (aminomethyltransferase): GEI7407_0777; glycine cleavage system H protein: GEI7407_1074.

[Reaction sequence 4]
1. Oxaloacetate + Acetyl-CoA <=> Citrate. Citrate + CoA <=> Acetyl-CoA + H2O + Oxaloacetate (R00351, EC 2.3.3.1, 2.3.3.5). Catalysed by citrate synthase: GEI7407_0053.
2. Citrate => Isocitrate. Citrate <=> cis-Aconitate + H2O (R01325, EC 4.2.1.3). Catalysed by aconitate hydratase 2 / 2-methylisocitrate dehydratase: GEI7407_1498. Then: Isocitrate <=> cis-Aconitate + H2O (R01900, EC 4.2.1.3). Catalysed by aconitate hydratase 2 / 2-methylisocitrate dehydratase: GEI7407_1498. Alternatively: Citrate <=> Isocitrate (R01324, EC 4.2.1.3). Catalysed by aconitate hydratase 2 / 2-methylisocitrate dehydratase: GEI7407_1498.
3. Isocitrate => 2-Oxoglutarate. Isocitrate + NADP+ <=> Oxalosuccinate + NADPH + H+ (R01899, EC 1.1.1.42). Catalysed by isocitrate dehydrogenase: GEI7407_0819. Then: Oxalosuccinate <=> 2-Oxoglutarate + CO2 (R00268, EC 1.1.1.42). Catalysed by isocitrate dehydrogenase: GEI7407_0819. Alternatively: Isocitrate + NADP+ <=> 2-Oxoglutarate + CO2 + NADPH + H+ (R00267, EC 1.1.1.42). Catalysed by isocitrate dehydrogenase: GEI7407_0819.

[Reaction sequence 5]
1. Pyruvate + Thiamin diphosphate => 2-(alpha-Hydroxyethyl)thiamine diphosphate. Pyruvate + Thiamin diphosphate <=> 2-(alpha-Hydroxyethyl)thiamine diphosphate + CO2 (R00014, EC 1.2.4.1). Catalysed by pyruvate dehydrogenase E1 component subunit alpha: GEI7407_2776; pyruvate dehydrogenase E1 component subunit beta: GEI7407_2555.
2. 2-(alpha-Hydroxyethyl)thiamine diphosphate + Enzyme N6-(lipoyl)lysine <=> [Dihydrolipoyllysine-residue acetyltransferase] S-acetyldihydrolipoyllysine + Thiamin diphosphate (R03270, EC 1.2.4.1). Catalysed by pyruvate dehydrogenase E1 component subunit alpha: GEI7407_2776; pyruvate dehydrogenase E1 component subunit beta: GEI7407_2555.
3. [Dihydrolipoyllysine-residue acetyltransferase] S-acetyldihydrolipoyllysine => Acetyl-CoA + Enzyme N6-(dihydrolipoyl)lysine. Acetyl-CoA + Enzyme N6-(dihydrolipoyl)lysine <=> CoA + [Dihydrolipoyllysine-residue acetyltransferase] S-acetyldihydrolipoyllysine (R02569, EC 2.3.1.12). Catalysed by pyruvate dehydrogenase E2 component (dihydrolipoyllysine-residue acetyltransferase): GEI7407_1183.
- Alternative to steps 1-3: Pyruvate => Acetyl-CoA. Pyruvate + CoA + NAD+ <=> Acetyl-CoA + CO2 + NADH + H+ (R00209, EC 1.2.1.104). Catalysed by pyruvate dehydrogenase E1 component subunit alpha: GEI7407_2776; pyruvate dehydrogenase E1 component subunit beta: GEI7407_2555; dihydrolipoyl dehydrogenase: GEI7407_1189; pyruvate dehydrogenase E2 component (dihydrolipoyllysine-residue acetyltransferase): GEI7407_1183. Alternatively: 2 Reduced ferredoxin + Acetyl-CoA + CO2 + 2 H+ <=> 2 Oxidized ferredoxin + Pyruvate + CoA (R01196, EC 1.2.7.1). Catalysed by pyruvate-ferredoxin/flavodoxin oxidoreductase: GEI7407_1923. Alternatively: Pyruvate + CoA + Oxidized flavodoxin <=> Acetyl-CoA + CO2 + Reduced flavodoxin (R10866, EC 1.2.8.1). Catalysed by pyruvate-ferredoxin/flavodoxin oxidoreductase: GEI7407_1923.
4. Enzyme N6-(dihydrolipoyl)lysine => Enzyme N6-(lipoyl)lysine. Enzyme N6-(dihydrolipoyl)lysine + NAD+ <=> Enzyme N6-(lipoyl)lysine + NADH + H+ (R07618, EC 1.8.1.4). Catalysed by dihydrolipoyl dehydrogenase: GEI7407_1189.

[Reaction sequence 6]
1. L-Serine => O-Acetyl-L-serine. L-Serine + Acetyl-CoA <=> O-Acetyl-L-serine + CoA (R00586, EC 2.3.1.30). Catalysed by serine O-acetyltransferase: GEI7407_0883, GEI7407_2041.
2. O-Acetyl-L-serine + Hydrogen sulfide => L-Cysteine. O-Acetyl-L-serine + Hydrogen sulfide <=> L-Cysteine + Acetate (R00897, EC 2.5.1.47). Catalysed by cysteine synthase: GEI7407_3067, GEI7407_3378.

[Reaction sequence 7]
1. Phosphoenolpyruvate + CO2 => Oxaloacetate. Orthophosphate + Oxaloacetate <=> H2O + Phosphoenolpyruvate + CO2 (R00345, EC 4.1.1.31). Catalysed by phosphoenolpyruvate carboxylase: GEI7407_3411.
2. Oxaloacetate <=> (S)-Malate. (S)-Malate + NAD+ <=> Oxaloacetate + NADH + H+ (R00342, EC 1.1.1.37). Catalysed by malate dehydrogenase: GEI7407_3380.

[Reaction sequence 8 (genes listed for only part of it)]
1. Acetyl-CoA <=> Pyruvate. Reaction R01196 (GEI7407_1923), as in the alternative to steps 1-3 of reaction sequence 5. Alternatively: Reaction R10866 (GEI7407_1923), as in the alternative to steps 1-3 of reaction sequence 5.
2. Pyruvate => Phosphoenolpyruvate. ATP + Pyruvate + H2O <=> AMP + Phosphoenolpyruvate + Orthophosphate (R00199, EC 2.7.9.2). Catalysed by pyruvate, water dikinase: GEI7407_1688, GEI7407_3847.
3. Phosphoenolpyruvate => Oxaloacetate. Reaction R00345 (GEI7407_3411), as in step 1 of reaction sequence 7.
4. Oxaloacetate <=> (S)-Malate. Reaction R00342 (GEI7407_3380), as in step 2 of reaction sequence 7.
5. (S)-Malate <=> Fumarate. Reaction R01082.
6. Fumarate <=> Succinate. Quinone + Succinate <=> Hydroquinone + Fumarate (R02164, EC 1.3.5.1). Catalysed by succinate dehydrogenase flavoprotein subunit: GEI7407_3373; succinate dehydrogenase iron-sulfur subunit: GEI7407_1473; succinate dehydrogenase cytochrome b subunit: GEI7407_2962.
7. Succinate <=> Succinyl-CoA. ATP + Succinate + CoA <=> ADP + Orthophosphate + Succinyl-CoA (R00405, EC 6.2.1.5). Catalysed by succinyl-CoA synthetase alpha subunit: GEI7407_0430; succinyl-CoA synthetase beta subunit: GEI7407_0429.
8. Succinyl-CoA <=> 2-Oxoglutarate. Reaction R01197.
9. 2-Oxoglutarate <=> Isocitrate. Reaction R00267 (GEI7407_0819), as in step 3 of reaction sequence 4.
10. Isocitrate => cis-Aconitate. Reaction R01900 (GEI7407_1498), as in step 2 of reaction sequence 4.
11. cis-Aconitate => Citrate. Reaction R01325 (GEI7407_1498), as in step 2 of reaction sequence 4.
12. Citrate => (3S)-Citryl-CoA. Reaction R01322.
13. (3S)-Citryl-CoA => Oxaloacetate + Acetyl-CoA. Reaction R00354.

[Reaction sequence 9 (genes listed for only part of it)]
1. beta-D-Glucose 6-phosphate => D-Glucono-1,5-lactone 6-phosphate. Reaction R02736 or R10907.
2. D-Glucono-1,5-lactone 6-phosphate => 6-Phospho-D-gluconate. Reaction R02035.
3. 6-Phospho-D-gluconate => D-Ribulose 5-phosphate. 6-Phospho-D-gluconate + NADP+ <=> D-Ribulose 5-phosphate + CO2 + NADPH + H+ (R01528, EC 1.1.1.44). Catalysed by 6-phosphogluconate dehydrogenase: GEI7407_2866. Alternatively: 6-Phospho-D-gluconate + NAD+ <=> D-Ribulose 5-phosphate + CO2 + NADH + H+ (R10221, EC 1.1.1.343). Catalysed by 6-phosphogluconate dehydrogenase: GEI7407_2866.
4. D-Ribulose 5-phosphate <=> D-Xylulose 5-phosphate. Reaction R01529 (GEI7407_1295), as in step 13 of reaction sequence 1.
5. From the product of step 3: D-Ribulose 5-phosphate <=> D-Ribose 5-phosphate. Reaction R01056 (GEI7407_3136), as in step 12 of reaction sequence 1.
6. D-Ribose 5-phosphate + D-Xylulose 5-phosphate <=> Sedoheptulose 7-phosphate + D-Glyceraldehyde 3-phosphate. Reaction R01641 (GEI7407_2976), as in step 11 of reaction sequence 1.
7. Sedoheptulose 7-phosphate + D-Glyceraldehyde 3-phosphate <=> D-Erythrose 4-phosphate + D-Fructose 6-phosphate. Reaction R08575 (GEI7407_0477, GEI7407_0729), as in step 9 of reaction sequence 1.
8. D-Erythrose 4-phosphate + D-Xylulose 5-phosphate <=> D-Fructose 6-phosphate + D-Glyceraldehyde 3-phosphate. Reaction R01067 (GEI7407_2976), as in step 7 of reaction sequence 1.
9. D-Fructose 6-phosphate <=> alpha-D-Glucose 6-phosphate. Reaction R13199.
10. alpha-D-Glucose 6-phosphate => beta-D-Glucose 6-phosphate. Reaction R02739.

[Further reactions]
- Acetyl-CoA => Malonyl-CoA. ATP + Acetyl-CoA + HCO3- <=> ADP + Orthophosphate + Malonyl-CoA (R00742, EC 6.4.1.2). Catalysed by acetyl-CoA carboxylase, biotin carboxylase subunit: GEI7407_1478; acetyl-CoA carboxylase carboxyl transferase subunit alpha: GEI7407_1566; acetyl-CoA carboxylase carboxyl transferase subunit beta: GEI7407_1277; acetyl-CoA carboxylase biotin carboxyl carrier protein: GEI7407_2648.
- D-Ribulose 1,5-bisphosphate => 2-Phosphoglycolate + 3-Phospho-D-glycerate. D-Ribulose 1,5-bisphosphate + Oxygen <=> 3-Phospho-D-glycerate + 2-Phosphoglycolate (R03140, EC 4.1.1.39). Catalysed by ribulose-bisphosphate carboxylase large chain: GEI7407_3810; ribulose-bisphosphate carboxylase small chain: GEI7407_3808.
- Hydrogen peroxide => Oxygen. 2 Hydrogen peroxide <=> Oxygen + 2 H2O (R00009, EC 1.11.1.6). Catalysed by catalase: GEI7407_1834.
- Glycine => L-Serine. 5,10-Methylenetetrahydrofolate + Glycine + H2O <=> Tetrahydrofolate + L-Serine (R00945, EC 2.1.2.1). Catalysed by glycine hydroxymethyltransferase: GEI7407_0006.
- D-Glycerate => 3-Phospho-D-glycerate. ATP + D-Glycerate <=> ADP + 3-Phospho-D-glycerate (R01514, EC 2.7.1.31). Catalysed by D-glycerate 3-kinase: GEI7407_0403.
- Acetate <=> Acetyl phosphate. ATP + Acetate <=> ADP + Acetyl phosphate (R00315, EC 2.7.2.1). Catalysed by acetate kinase: GEI7407_0479.
- Acetate => Acetyl-CoA. ATP + Acetate + CoA <=> AMP + Diphosphate + Acetyl-CoA (R00235, EC 6.2.1.1). Catalysed by acetyl-CoA synthetase: GEI7407_3086.
- 2-Dehydro-3-deoxy-6-phospho-D-gluconate <=> D-Glyceraldehyde 3-phosphate + Pyruvate (R05605, EC 4.1.2.14). Catalysed by 2-dehydro-3-deoxyphosphogluconate aldolase / (4S)-4-hydroxy-2-oxoglutarate aldolase: GEI7407_3016.
- Oxaloacetate => Phosphoenolpyruvate. ATP + Oxaloacetate <=> ADP + Phosphoenolpyruvate + CO2 (R00341, EC 4.1.1.49). Catalysed by phosphoenolpyruvate carboxykinase (ATP): GEI7407_0977.
- 3-Phospho-D-glycerate => 3-Phosphonooxypyruvate. 3-Phospho-D-glycerate + NAD+ <=> 3-Phosphonooxypyruvate + NADH + H+ (R01513, EC 1.1.1.95). Catalysed by D-3-phosphoglycerate dehydrogenase / 2-oxoglutarate reductase: GEI7407_0632.
- (Z)-But-2-ene-1,2,3-tricarboxylate <=> (2S,3R)-3-Hydroxybutane-1,2,3-tricarboxylate. (2S,3R)-3-Hydroxybutane-1,2,3-tricarboxylate <=> (Z)-But-2-ene-1,2,3-tricarboxylate + H2O (R04425, EC 4.2.1.99). Catalysed by aconitate hydratase 2 / 2-methylisocitrate dehydratase: GEI7407_1498.
- 2-Oxoglutarate => Succinyl-CoA. 2-Oxoglutarate + CoA + NAD+ <=> Succinyl-CoA + CO2 + NADH + H+ (R08549, EC 1.2.1.105). Catalysed by dihydrolipoyl dehydrogenase: GEI7407_1189.
- L-Serine => Ammonia + Pyruvate. L-Serine <=> Pyruvate + Ammonia (R00220, EC 4.3.1.19). Catalysed by threonine dehydratase: GEI7407_3191.
- Formaldehyde => Formate. S-Formylglutathione + H2O <=> Formate + Glutathione (R00527, EC 3.1.2.12). Catalysed by S-formylglutathione hydrolase: GEI7407_3449.
- Formaldehyde => Formate. S-(Hydroxymethyl)glutathione + NAD+ <=> S-Formylglutathione + NADH + H+ (R06983, EC 1.1.1.284). Catalysed by S-(hydroxymethyl)glutathione dehydrogenase / alcohol dehydrogenase: GEI7407_3451.

This pathway is Carbon metabolism - Geitlerinema sp. PCC 7407.
KEGG pathway gei01200
Class: Pathway map

Carbon metabolism is the most basic aspect of life. This map presents an overall view of central carbon metabolism, where the number of carbons is shown for each compound denoted by a circle, excluding a cofactor (CoA, CoM, THF, or THMPT) that is replaced by an asterisk. The map contains carbon utilization pathways of glycolysis (map00010), pentose phosphate pathway (map00030), and citrate cycle (map00020), and six known carbon fixation pathways (map00710 and map00720) as well as some pathways of methane metabolism (map00680). The six carbon fixation pathways are: (1) reductive pentose phosphate cycle (Calvin cycle) in plants and cyanobacteria that perform oxygenic photosynthesis, (2) reductive citrate cycle in photosynthetic green sulfur bacteria and some chemolithoautotrophs, (3) 3-hydroxypropionate bi-cycle in photosynthetic green nonsulfur bacteria, two variants of 4-hydroxybutyrate pathways in Crenarchaeota called (4) hydroxypropionate-hydroxybutyrate cycle and (5) dicarboxylate-hydroxybutyrate cycle, and (6) reductive acetyl-CoA pathway in methanogenic bacteria.

[Modules complete in this genome]
- Cysteine biosynthesis, serine => cysteine (M00021)
- Citrate cycle, first carbon oxidation, oxaloacetate => 2-oxoglutarate (M00010)
- Glycolysis, core module involving three-carbon compounds (M00002)
- Glycolysis (Embden-Meyerhof pathway), glucose => pyruvate (M00001)
- Pentose phosphate pathway, non-oxidative phase, fructose-6P => ribose-5P (M00007)
- Glycine cleavage system (M00621)
- CAM (Crassulacean acid metabolism), dark (M00168)
- Pyruvate oxidation, pyruvate => acetyl-CoA (M00307)
- Reductive pentose phosphate cycle (Calvin cycle) (M00165)
